Lactobacillus plantarum strain S2T10D (Tjmoutinho/Lactobacillus): Thiamine metabolism
Organism: Lactiplantibacillus plantarum
8 reactions and 7 genes.
The model file names no subsystems; reactions are grouped by the subsystem or pathway that their identifiers have in BiGG, VMH, KEGG or MetaCyc, so a group may be only a fragment of its pathway.

reaction | equation | compartment | EC | gene rule | PMID
ATP:thiamine diphosphotransferase | ATP + Thiamin ⇌ AMP + TPP + H+ | cytosol | 2.7.6.2 | 1590_._478_._peg_._652 | -
ATP:thiamin-phosphate phosphotransferase | ATP + H+ + Thiamine phosphate ⇌ ADP + TPP | cytosol | 2.7.4.16 | 1590_._478_._peg_._1574 | -
Thiamin hydrolase | H2O + Thiamin → H+ + Toxopyrimidine + 4-Methyl-5--2-hydroxyethyl-thiazole | cytosol | 3.5.99.2 | 1590_._478_._peg_._1287 | -
ATP:4-amino-5-hydroxymethyl-2-methylpyrimidine 5-phosphotransferase | ATP + Toxopyrimidine ⇌ ADP + H+ + 4-Amino-5-phosphomethyl-2-methylpyrimidine | cytosol | 2.7.1.49 | 1590_._478_._peg_._1864 | -
ATP:4-amino-2-methyl-5-phosphomethylpyrimidine phosphotransferase | ATP + H+ + 4-Amino-5-phosphomethyl-2-methylpyrimidine ⇌ ADP + 4-Amino-2-methyl-5-diphosphomethylpyrimidine | cytosol | 2.7.4.7 | 1590_._478_._peg_._1864 | -
2-methyl-4-amino-5-hydroxymethylpyrimidine-diphosphate:4-methyl-5-(2-phosphoethyl)-thiazole 2-methyl-4-aminopyridine-5-methenyltransferase | 4-Methyl-5--2-phosphoethyl-thiazole + 4-Amino-2-methyl-5-diphosphomethylpyrimidine ⇌ PPi + Thiamine phosphate | cytosol | 2.5.1.3 | 1590_._478_._peg_._1865 | -
ATP:4-methyl-5-(2-hydroxyethyl)-thiazole 2-phosphotransferase | ATP + 4-Methyl-5--2-hydroxyethyl-thiazole ⇌ ADP + H+ + 4-Methyl-5--2-phosphoethyl-thiazole | cytosol | 2.7.1.50 | 1590_._478_._peg_._1863 | -
1-Deoxy-D-xylulose-5-phosphate pyruvate-lyase (carboxylating) | Pyruvate + H+ + Glyceraldehyde3-phosphate → CO2 + 1-deoxy-D-xylulose5-phosphate | cytosol | 2.2.1.7 | 1590_._478_._peg_._1751 | -

Genes: 1590_._478_._peg_._1865, 1590_._478_._peg_._1864, 1590_._478_._peg_._652, 1590_._478_._peg_._1287, 1590_._478_._peg_._1751, 1590_._478_._peg_._1863, 1590_._478_._peg_._1574